A KEGG organism pathway
Organism: Xanthomonas citri pv. citri MN10 (Prokaryotes > Bacteria > other Gammaproteobacteria > Xanthomonas)
Derived from the reference map by orthology, which does not show that the pathway is active here.

[Genes]
J162_00825: Beta-galactosidase/beta-glucuronidase [K01190; EC 3.2.1.23]
J162_04386: Beta-galactosidase/beta-glucuronidase [K01190; EC 3.2.1.23]
J162_01448: beta-galactosidase [K01190; EC 3.2.1.23]
J162_03239: N-acetyl-beta-hexosaminidase [K12373; EC 3.2.1.52]
J162_03240: beta-mannosidase [K01192; EC 3.2.1.25]
J162_03237: Alpha-L-fucosidase [K01206; EC 3.2.1.51]
J162_01446: Alpha-L-fucosidase [K01206; EC 3.2.1.51]
J162_01917: hypothetical protein [K15923; EC 3.2.1.51]
J162_03256: asparaginase [K01444; EC 3.5.1.26]
J162_01308: O-Glycosyl hydrolase [K01201; EC 3.2.1.45]

Name of this pathway: Other glycan degradation - Xanthomonas citri pv. citri MN10
KEGG pathway xcw00511
Class: Metabolism > Glycan biosynthesis and metabolism
